Organism: Homo sapiens
Category: Metabolic

## Summary
A triglyceride (TG, triacylglycerol, TAG, or triacylglyceride) is an ester derived from glycerol and three fatty acids. Triglycerides are the main constituents of body fat in humans and other animals, as well as vegetable fat. They are also present in the blood to enable the bidirectional transference of adipose fat and blood glucose from the liver, and are a major component of human skin oils. (Wikipedia) De novo biosynthesis of triglycerides is also known as the phosphatidic acid pathway, and it is mainly associated with the liver and adipose tissue. All membrane-localized enzymes are coloured dark green in the image. First, dihydroxyacetone phosphate (or glycerone phosphate) from glycolysis is used by the cytosolic enzyme glycerol-3-phosphate dehydrogenase [NAD(+)] to synthesize sn-glycerol 3-phosphate. Second, the mitochondrial outer membrane enzyme glycerol-3-phosphate acyltransferase esterifies an acyl-group to the sn-1 position of sn-glycerol 3-phosphate to form 1-acyl-sn-glycerol 3-phosphate (lysophosphatidic acid or LPA). The next three steps are localized to the endoplasmic reticulum membrane. The enzyme 1-acyl-sn-glycerol-3-phosphate acyltransferase converts LPA into phosphatidic acid (1,2-diacyl-sn-glycerol 3-phosphate) by esterifying an acyl-group to the sn-2 position of the glycerol backbone. Next, magnesium-dependent phosphatidate phosphatase catalyzes the conversion of phosphatidic acid into diacylglycerol. Last, the enzyme diacylglycerol O-acyltransferase synthesizes triacylglycerol from diacylglycerol and a fatty acyl-CoA.

## Proteins
Glycerol-3-phosphate acyltransferase 1, mitochondrial (GPAM, Q9HCL2); Glycerol-3-phosphate dehydrogenase [NAD(+)], cytoplasmic (GPD1, P21695); 1-acyl-sn-glycerol-3-phosphate acyltransferase alpha (AGPAT1, Q99943); Diacylglycerol O-acyltransferase 1 (DGAT1, O75907); Phosphatidate phosphatase LPIN1 (LPIN1, Q14693)

## Metabolites
Anteisopentacosanoyl-CoA; Coenzyme A; DG(a-25:0/i-16:0/0:0); Dihydroxyacetone phosphate; Glycerol 3-phosphate; Hydrogen Ion; Isohexadecanoyl-CoA; LPA(a-25:0/0:0); NAD; NADH; PA(a-25:0/i-16:0); Phosphate; Stearoyl-CoA; TG(a-25:0/i-16:0/18:0); Water

## Steps
1. NADH + Dihydroxyacetone phosphate + Hydrogen Ion => NAD + Glycerol 3-phosphate; catalyst: Glycerol-3-phosphate dehydrogenase [NAD(+)], cytoplasmic (GPD1)
2. Anteisopentacosanoyl-CoA + Glycerol 3-phosphate => Coenzyme A + LPA(a-25:0/0:0); catalyst: Glycerol-3-phosphate acyltransferase 1, mitochondrial (GPAM)
3. LPA(a-25:0/0:0) + Isohexadecanoyl-CoA => Coenzyme A + PA(a-25:0/i-16:0); catalyst: 1-acyl-sn-glycerol-3-phosphate acyltransferase alpha (AGPAT1)
4. Water + PA(a-25:0/i-16:0) => Phosphate + DG(a-25:0/i-16:0/0:0); catalyst: Phosphatidate phosphatase LPIN1 (LPIN1)
5. Stearoyl-CoA + DG(a-25:0/i-16:0/0:0) => Coenzyme A + TG(a-25:0/i-16:0/18:0); catalyst: Diacylglycerol O-acyltransferase 1 (DGAT1)

## Linked pathways
Glycolysis via Dihydroxyacetone phosphate

## References
PMID 18238778, PMID 21873652, PMID 16214399, PMID 8944226, PMID 24549054, PMID 7772607, PMID 14702039, PMID 17974005

Pathway: De Novo Triacylglycerol Biosynthesis TG(a-25:0/i-16:0/18:0) (SMP0039381, PW040285)